taurine biosynthesis I in Ectocarpus
Subsystem of phaeogem Ectocarpus sp3 FEMALE, a genome-scale metabolic model of Ectocarpus. It holds 3 reactions and 4 genes.

- dioxygen + L-cysteine => H+ + 3-sulfino-L-alanine in the cytosol. L-Cysteine:oxygen oxidoreductase, encoded by (Ecto_sp3_F_contig4252_11212_1) or (Ecto_sp3_F_contig26957_8070_1 and Ecto_sp3_F_contig22150_6688_1) or (Ecto_sp3_F_contig20317_6043_1).
- 3-sulfino-L-alanine + H2O + NAD+ => L-cysteate + NADH + H+ in the cytosol. rxn01758, no gene assigned.
- hypotaurine + H2O + NAD+ => taurine + NADH + H+ in the cytosol. hypotaurine:NAD+ oxidoreductase, no gene assigned.

Genes: Ecto_sp3_F_contig4252_11212_1, Ecto_sp3_F_contig26957_8070_1, Ecto_sp3_F_contig22150_6688_1, Ecto_sp3_F_contig20317_6043_1